Fatty acid oxidation in Lactobacillus paracasei subsp tolerans Lpl7
Subsystem of AGORA2 Lactobacillus paracasei subsp tolerans Lpl7, a genome-scale metabolic model of Lactobacillus paracasei subsp tolerans Lpl7, version 2.01. It holds 11 reactions and 10 genes.
Reactions are grouped by the subsystem they have in other AGORA2 strains.

- Acetyl-CoA + Butanoyl-CoA <-> 3-Oxohexanoyl-CoA + Coenzyme A in the cytoplasm. acetyl-CoA C-acyltransferase (butanoyl-CoA) (r) (EC 2.3.1.16), encoded by LPL7_RS11690 or WP_016372890.1 or LPL7_RS11690.
- Acetyl-CoA + Hexanoyl-CoA (n-C6:0CoA) <-> 3-Oxooctanoyl-CoA + Coenzyme A in the cytoplasm. acetyl-CoA C-acyltransferase (hexanoyl-CoA) (r) (EC 2.3.1.16), encoded by LPL7_RS11690.
- Acetyl-CoA + Octanoyl-CoA (n-C8:0CoA) <-> 3-Oxodecanoyl-CoA + Coenzyme A in the cytoplasm. acetyl-CoA C-acyltransferase (octanoyl-CoA) (r) (EC 2.3.1.16), encoded by LPL7_RS11690.
- Acetyl-CoA + Decanoyl-CoA (n-C10:0CoA) <-> 3-Oxododecanoyl-CoA + Coenzyme A in the cytoplasm. acetyl-CoA C-acyltransferase (decanoyl-CoA) (r) (EC 2.3.1.16), encoded by LPL7_RS11690.
- Acetyl-CoA + Dodecanoyl-CoA (n-C12:0CoA) <-> 3-Oxotetradecanoyl-CoA + Coenzyme A in the cytoplasm. acetyl-CoA C-acyltransferase (dodecanoyl-CoA) (r) (EC 2.3.1.16), encoded by LPL7_RS11690.
- Acetyl-CoA + Tetradecanoyl-CoA (n-C14:0CoA) <-> 3-oxopalmitoyl-CoA(4-) + Coenzyme A in the cytoplasm. acetyl-CoA C-acyltransferase (tetradecanoyl-CoA) (r) (EC 2.3.1.16), encoded by LPL7_RS11690.
- Water + O-Acylcarnitine <-> R total + L-Carnitine + proton in the cytoplasm. O-Acylcarnitine acylhydrolase, encoded by LPL7_RS10640 or WP_003587492.1.
- Acetyl-CoA + ATP + Bicarbonate -> ADP + proton + Malonyl-CoA + hydrogenphosphate in the cytoplasm. Acetyl Coenzyme A Carboxylase (EC 6.4.1.2), encoded by LPL7_RS04250.
- acyl carrier protein + Malonyl-CoA <-> Coenzyme A + Malonyl-[acyl-carrier protein] in the cytoplasm. Malonyl Coenzyme A-Acp Transacylase (EC 2.3.1.85), encoded by LPL7_RS05840.
- acyl carrier protein + Acetyl-CoA <-> Acetyl-ACP + Coenzyme A in the cytoplasm. Acetyl Coenzyme A Acp Transacylase (EC 2.3.1.38), encoded by LPL7_RS05850 and LPL7_RS05825.
- O2 + Palmitoyl-CoA (n-C16:0CoA) + All-trans-Retinol -> Retinyl Palmitate + Coenzyme A + Water in the cytoplasm. Palmitoyl-CoA:retinol O-acyltransferase, encoded by LPL7_RS10225 or WP_003587532.1.